Limonene and pinene degradation in Escherichia coli (strain B / BL21-DE3)
Subsystem of Path2Models BMID000000142338, a genome-scale metabolic model of Escherichia coli (strain B / BL21-DE3). It holds 2 reactions and 2 genes.
The model assigns no subsystems; reactions are grouped by the KEGG pathway of their KEGG reaction, so a group may be only a fragment of its pathway. Arrows are two-way because the pipeline did not curate directions.

1. trans-2-Methyl-5-isopropylhexa-2,5-dienoyl-CoA hydro-lyase, EC 4.2.1.17
   3-Hydroxy-2,6-dimethyl-5-methylene-heptanoyl-CoA <=> trans-2-Methyl-5-isopropylhexa-2,5-dienoyl-CoA + H2O  (intracellular)
   Genes: ECD_02265 or ECD_03737
   KEGG R06412

2. cis-2-Methyl-5-isopropylhexa-2,5-dienoyl-CoA hydro-lyase, EC 4.2.1.17
   3-Hydroxy-2,6-dimethyl-5-methylene-heptanoyl-CoA <=> cis-2-Methyl-5-isopropylhexa-2,5-dienoyl-CoA + H2O  (intracellular)
   Genes: ECD_02265 or ECD_03737
   KEGG R06411

Genes: ECD_02265, ECD_03737